AGORA 1.03 Faecalibacterium prausnitzii A2-165: Galactose metabolism
Organism: Faecalibacterium prausnitzii A2-165
6 reactions and 13 genes.

1. b-galactosidase, EC 3.2.1.108, 3.2.1.23
   H2O + Lactose → D-Galactose + D-glucose  (cytosol)
   Genes: (g.1372.peg.416 or g.1372.peg.2325 or g.1372.peg.2754 or g.1372.peg.2141 or g.1372.peg.273 or g.1372.peg.2128 or g.1372.peg.1614) or (g.1372.peg.416 or g.1372.peg.2754 or g.1372.peg.2325 or g.1372.peg.2141 or g.1372.peg.273 or g.1372.peg.2128 or g.1372.peg.1614)

2. Galactokinase
   ATP + D-Galactose → ADP + (2R,3R,4S,5R,6R)-3,4,5-trihydroxy-6-(hydroxymethyl)oxan-2-yl phosphate + H+  (cytosol)
   Genes: g.1372.peg.2762 or g.1372.peg.2

3. Galactose-1-Phosphate Uridylyltransferase, EC 2.7.7.10, 2.7.7.64
   (2R,3R,4S,5R,6R)-3,4,5-trihydroxy-6-(hydroxymethyl)oxan-2-yl phosphate + H+ + UTP ⇌ Diphosphate + UDP-D-galactose(2-)  (cytosol)
   Genes: g.1372.peg.2672

4. UDPglucose 4-Epimerase, EC 5.1.3.2
   UDPglucose ⇌ UDP-D-galactose(2-)  (cytosol)
   Genes: g.1372.peg.2441 or g.1372.peg.1707

5. UDPglucose-Hexose-1-Phosphate Uridylyltransferase, EC 2.7.7.12
   (2R,3R,4S,5R,6R)-3,4,5-trihydroxy-6-(hydroxymethyl)oxan-2-yl phosphate + UDPglucose ⇌ D-Glucose 1-phosphate + UDP-D-galactose(2-)  (cytosol)

6. UTP-Glucose-1-Phosphate Uridylyltransferase
   D-Glucose 1-phosphate + H+ + UTP ⇌ Diphosphate + UDPglucose  (cytosol)
   Genes: g.1372.peg.2432

Genes: g.1372.peg.2762, g.1372.peg.2, g.1372.peg.2672, g.1372.peg.2432, g.1372.peg.416, g.1372.peg.2325, g.1372.peg.2754, g.1372.peg.2141, g.1372.peg.273, g.1372.peg.2128, g.1372.peg.1614, g.1372.peg.2441, g.1372.peg.1707